Glyoxylate and dicarboxylate metabolism in Escherichia coli P0305260 11
Subsystem of AGORA2 Escherichia coli P0305260 11, a genome-scale metabolic model of Escherichia coli P0305260 11, version 2.01. It holds 17 reactions and 25 genes.

reaction | equation | compartment | EC | gene rule | PMID
Formate Dehydrogenase | Formate + Nicotinamide adenine dinucleotide → Carbon dioxide + Nicotinamide adenine dinucleotide - reduced | cytosol | 1.2.1.2 | ECP030526011_RS08060 or (ECP030526011_RS08045 or ECP030526011_RS08050) or ECP030526011_RS08055 or ECP030526011_RS08195 or ECP030526011_RS20880 or ECP030526011_RS20870 or ECP030526011_RS20875 or ECP030526011_RS20890 | -
Glycolaldehyde dehydrogenase | glycolaldehyde + Water + Nicotinamide adenine dinucleotide ⇌ glycolate + 2 proton + Nicotinamide adenine dinucleotide - reduced | cytosol | 1.2.1.21 | ECP030526011_RS07745 | -
Glycolate oxidase | glycolate + O2 → glyoxylate + Hydrogen peroxide | cytosol | 1.1.3.15 | unknown gene and ECP030526011_RS16130 | -
glyoxalate carboligase | 2 glyoxylate + proton → 2-Hydroxy-3-oxopropanoate + Carbon dioxide | cytosol | 4.1.1.47 | ECP030526011_RS03070 | -
hydroxypyruvate isomerase | 3-hydroxypyruvate ⇌ 2-Hydroxy-3-oxopropanoate | cytosol | 5.3.1.22 | ECP030526011_RS03075 or ECP030526011_RS14685 | -
tartronate semialdehyde reductase irreversible | 2-Hydroxy-3-oxopropanoate + proton + Nicotinamide adenine dinucleotide - reduced → D-glycerate + Nicotinamide adenine dinucleotide | cytosol | - | ECP030526011_RS16905 or ECP030526011_RS03080 | -
tartronate semialdehyde reductase, NADP | 2-Hydroxy-3-oxopropanoate + proton + Nicotinamide adenine dinucleotide phosphate - reduced ⇌ D-glycerate + Nicotinamide adenine dinucleotide phosphate | cytosol | 1.1.1.60 | ECP030526011_RS16905 or ECP030526011_RS03080 | -
Glyoxylate synthase, reversible | Coenzyme A + proton + L-malate ⇌ Acetyl-CoA + glyoxylate + Water | cytosol | 2.3.3.9 | 1116085.3.3213_45.peg or 1116085.3.4296_44.peg | -
Glycolate oxidase | glycolate + Ubiquinone-8 → glyoxylate + Ubiquinol-8 | cytosol | 1.1.3.15 | ECP030526011_RS16130 and ECP030526011_RS16120 and ECP030526011_RS16125 | -
Glycolate oxidase | glycolate + Menaquinone 8 → glyoxylate + Menaquinol 8 | cytosol | 1.1.3.15 | ECP030526011_RS16125 and ECP030526011_RS16130 and ECP030526011_RS16120 | -
Glycolate oxidase | 2-Demethylmenaquinone 8 + glycolate → 2-Demethylmenaquinol 8 + glyoxylate | cytosol | 1.1.3.15 | ECP030526011_RS16130 and ECP030526011_RS16120 and ECP030526011_RS16125 | -
lacaldehyde reductase (S-propane-1,2-diol forming) | proton + (S)-lactaldehyde + Nicotinamide adenine dinucleotide - reduced ⇌ (S)-propane-1,2-diol + Nicotinamide adenine dinucleotide | cytosol | 1.1.1.77 | ECP030526011_RS14985 | -
Phosphoglycolate Phosphatase | 2-phosphonatoglycolate(3-) + Water → glycolate + hydrogenphosphate | cytosol | 3.1.3.18 | ECP030526011_RS18220 | -
(R,R)-tartrate carboxy-lyase (D-glycerate-forming), irreversible | proton + L-tartrate → Carbon dioxide + D-glycerate | cytosol | - | ECP030526011_RS09755 and ECP030526011_RS09755 | -
L(+)-tartrate dehydratase | L-tartrate → Water + Oxaloacetate | cytosol | 4.2.1.32 | ECP030526011_RS16605 or ECP030526011_RS16600 | -
tartrate dehydrogenase | Nicotinamide adenine dinucleotide + L-tartrate ⇌ proton + Nicotinamide adenine dinucleotide - reduced + Oxaloglycolate | cytosol | 1.1.1.93 | ECP030526011_RS09755 and ECP030526011_RS09755 | -
meso-Tartaric acid:NAD+ oxidoreductase | Nicotinamide adenine dinucleotide + meso-Tartrate ⇌ proton + Nicotinamide adenine dinucleotide - reduced + Oxaloglycolate | cytosol | 1.1.1.93 | ECP030526011_RS09755 and ECP030526011_RS09755 | -

Genes: ECP030526011_RS08060, ECP030526011_RS08045, ECP030526011_RS08050, ECP030526011_RS08055, ECP030526011_RS08195, ECP030526011_RS20880, ECP030526011_RS20870, ECP030526011_RS20875, ECP030526011_RS20890, ECP030526011_RS07745, ECP030526011_RS03070, 1116085.3.3213_45.peg, 1116085.3.4296_44.peg, ECP030526011_RS16130, ECP030526011_RS16120, ECP030526011_RS16125, ECP030526011_RS03075, ECP030526011_RS14685, ECP030526011_RS14985, ECP030526011_RS18220, ECP030526011_RS09755, ECP030526011_RS16605, ECP030526011_RS16600, ECP030526011_RS16905, ECP030526011_RS03080